modelPP_BGL (edkerk/pcSecYeastSpecies): Reactions with no subsystem (part 3 of 122)
Organism: Komagataella phaffii GS115
18080 reactions and 849 genes.

- H+ + NADH + 2-Methylbutanal → NAD+ + 2-methyl-1-butanol in the cytoplasm. aldehyde dehydrogenase (2-methylbutanol, NAD), encoded by PAS_chr3_1028.
- H+ + NADPH + 2-Methylbutanal → NADP + 2-methyl-1-butanol in the cytoplasm. aldehyde dehydrogenase (2-methylbutanol, NADP), encoded by PAS_chr1-1_0360.
- H+ + NADPH + 2-Methylbutanal → NADP + 2-methyl-1-butanol in the cytoplasm. aldehyde dehydrogenase (2-methylbutanol, NADP), encoded by PAS_chr4_0576.
- 2-Oxoglutarate + L-Leucine → L-Glutamate + 4-Methyl-2-oxopentanoate in the cytoplasm. leucine transaminase, encoded by PAS_chr4_0248.
- H+ + 4-Methyl-2-oxopentanoate → CO2 + 3-Methylbutanal in the cytoplasm. 4-Methyl-2-oxopentanoate decarboxylase, encoded by PAS_chr3_0188.
- H+ + NADH + 3-Methylbutanal → NAD+ + Isoamyl alcohol in the cytoplasm. aldehyde dehydrogenase (isoamyl alcohol, NAD), encoded by PAS_chr2-1_0472.
- H+ + NADH + 3-Methylbutanal → NAD+ + Isoamyl alcohol in the cytoplasm. aldehyde dehydrogenase (isoamyl alcohol, NAD), encoded by PAS_chr3_1028.
- H+ + NADPH + 3-Methylbutanal → NADP + Isoamyl alcohol in the cytoplasm. aldehyde dehydrogenase (isoamyl alcohol, NADP), encoded by PAS_chr4_0576.
- H+ + 4-Methyl-2-oxopentanoate → CO2 + 3-Methylbutanal in the cytoplasm. 4-Methyl-2-oxopentanoate decarboxylase, encoded by PAS_chr3_0095.
- 2-Oxoglutarate + Ornithine → L-Glutamate + L-Glutamate 5-semialdehyde in the cytoplasm. ornithine transaminase, encoded by PAS_chr3_0410.
- 2-Oxoglutarate + L-Phenylalanine → L-Glutamate + Phenylpyruvate in the cytoplasm. phenylalanine transaminase, encoded by PAS_chr4_0147.
- H2O + Oxygen + D-Phenylalanine ⇌ Ammonium + H2O2 + Phenylpyruvate in the cytoplasm. D-phenylalanine oxidase, no gene assigned.
- H+ + Phenylpyruvate → CO2 + Phenylacetaldehyde in the cytoplasm. Phenylpyruvate decarboxylase, encoded by PAS_chr3_0188.
- H+ + NADH + Phenylacetaldehyde → NAD+ + 2-Phenylethanol in the cytoplasm. aldehyde dehydrogenase (2-phenylethanol, NAD), encoded by PAS_chr2-1_0472.
- H+ + NADH + Phenylacetaldehyde → NAD+ + 2-Phenylethanol in the cytoplasm. aldehyde dehydrogenase (2-phenylethanol, NAD), encoded by PAS_chr3_1028.
- H+ + NADPH + Phenylacetaldehyde → NADP + 2-Phenylethanol in the cytoplasm. aldehyde dehydrogenase (2-phenylethanol, NADP), encoded by PAS_chr4_0576.
- H2O + NAD+ + Phenylacetaldehyde → 2 H+ + NADH + Phenylacetate in the cytoplasm. aldehyde dehydrogenase (phenylacetaldehyde, NAD), encoded by PAS_chr2-1_0453.
- Phenylacetate → 4-Hydroxyphenylacetate in the cytoplasm. unclear reaction, no gene assigned. Closed in the default model.
- H+ + Oxygen + NADH + 4-Hydroxyphenylacetate → H2O + NAD+ + Homogentisate in the cytoplasm. 4-hydroxyphenylacetate,NADH:oxygen oxidoreductase, no gene assigned.
- H+ + Phenylpyruvate → CO2 + Phenylacetaldehyde in the cytoplasm. Phenylpyruvate decarboxylase, encoded by PAS_chr3_0095.
- H+ + Phenylpyruvate → CO2 + Phenylacetaldehyde in the cytoplasm. Phenylpyruvate decarboxylase, encoded by PAS_chr4_0314.
- H+ + 2-Oxoglutarate + NADH + L-Lysine → H2O + NAD+ + L-Saccharopine in the cytoplasm. saccharopine dehydrogenase (NAD, L-lysine forming), encoded by PAS_chr1-1_0447.
- H2O + NAD+ + L-Saccharopine → H+ + 2-Oxoglutarate + NADH + L-Lysine in the cytoplasm. saccharopine dehydrogenase (NAD, L-lysine forming), encoded by PAS_chr1-1_0447.
- 2-Oxoglutarate + Oxygen + Taurine → H+ + CO2 + Succinate + Sulfite + Aminoacetaldehyde in the cytoplasm. Taurine dioxygenase, encoded by PAS_chr2-1_0014.
- H+ + Sulfite + Mercaptopyruvate → Pyruvate + Thiosulfate in the cytoplasm. 3-Mercaptopyruvate:cyanide sulfurtransferase, encoded by PAS_chr2-1_0698.
- 5 H+ + 3 NADPH + Sulfite → 3 H2O + 3 NADP + Hydrogen sulfide in the cytoplasm. sulfite reductase (NADPH2), encoded by PAS_chr4_0369.
- Hydrogen sulfide + O-Acetyl-L-homoserine → H+ + L-Homocysteine + Acetate in the cytoplasm. O-acetylhomoserine (thiol)-lyase, encoded by PAS_chr4_0330.
- L-Homocysteine + 5-Methyltetrahydropteroyltri-L-glutamate → L-Methionine + Tetrahydropteroyltri-L-glutamate in the cytoplasm. 5-methyltetrahydropteroyltriglutamate-homocysteine S-methyltransferase, encoded by PAS_chr2-1_0160.
- ATP + L-Methionine + tRNA(Met) → Diphosphate + AMP + L-Methionyl-tRNA (Met) in the cytoplasm. Methionyl-tRNA synthetase, encoded by PAS_chr2-1_0346.
- 986 H2O + 493 ATP + 493 GTP + 5 L-Tyrosyl-tRNA(Tyr) + 20 L-Alanyl-tRNA(Ala) + 10 L-Arginyl-tRNA(Arg) + 13 L-Asparaginyl-tRNA(Asn) + L-Cysteinyl-tRNA(Cys) + 5 L-Glutaminyl-tRNA(Gln) + 21 Glycyl-tRNA(Gly) + L-Histidyl-tRNA(His) + 15 L-Isoleucyl-tRNA(Ile) + 24 L-Leucyl-tRNA(Leu) + 21 L-Lysine-tRNA (Lys) + 2 L-Methionyl-tRNA (Met) + 13 L-Phenylalanyl-tRNA(Phe) + 7 L-Prolyl-tRNA(Pro) + 17 L-Seryl-tRNA(Ser) + 7 L-Threonyl-tRNA(Thr) + L-Tryptophanyl-tRNA(Trp) + 27 L-Valyl-tRNA(Val) + 16 L-Aspartyl-tRNA(Asp) + 20 L-Glutamyl-tRNA(Glu) → 986 H+ + 986 Phosphate + 493 ADP + 493 GDP + 5 tRNA(Tyr) + 20 tRNA(Ala) + 10 tRNA(Arg) + 13 tRNA(Asn) + tRNA(Cys) + 5 tRNA(Gln) + 21 tRNA(Gly) + tRNA(His) + 15 tRNA(Ile) + 24 tRNA(Leu) + 21 tRNA(Lys) + 2 tRNA(Met) + 13 tRNA(Phe) + 7 tRNA(Pro) + 17 tRNA(Ser) + 7 tRNA(Thr) + tRNA(Trp) + 27 tRNA(Val) + 16 tRNA(Asp) + 20 tRNA (Glu) + AT250_GQ_6804502_peptide in the cytoplasm. r_AT250_GQ_6804502_peptide_translation, no gene assigned.
- AT250_GQ_6804502_peptide → AT250_GQ_6804502_folding in the cytoplasm. AT250_GQ_6804502 folding into c, no gene assigned.
- AT250_GQ_6804502_folding → RPE_no_2_fwd_complex in the cytoplasm. RPE_no_2_fwd_complex_formation, no gene assigned.
- AT250_GQ_6804502_folding → RPE_no_2_rvs_complex in the cytoplasm. RPE_no_2_rvs_complex_formation, no gene assigned.
- AT250_GQ_6804502_folding → AT250_GQ_6804502_misfolding in the cytoplasm. AT250_GQ_6804502 Misfolding, no gene assigned.
- AT250_GQ_6804502_misfolding → AT250_GQ_6804502_subunit in the cytoplasm. AT250_GQ_6804502 Misfolding, no gene assigned.
- 318 H2O + 318 ATP + AT250_GQ_6804502_subunit → 318 H+ + 318 Phosphate + 5 L-Glutamine + 20 L-Glutamate + 318 ADP + 2 L-Methionine + 17 L-Serine + 20 L-Alanine + 16 L-Aspartate + 21 Glycine + 13 L-Asparagine + 10 L-Arginine + L-Tryptophan + 13 L-Phenylalanine + 21 L-Lysine + 5 L-Tyrosine + 7 L-Threonine + L-Cysteine + 24 L-Leucine + L-Histidine + 27 L-Valine + 7 L-Proline + 15 L-Isoleucine in the cytoplasm. r_AT250_GQ_6804502_subunit_degradation, no gene assigned.
- ATP + L-Alanine + tRNA(Ala) → Diphosphate + AMP + L-Alanyl-tRNA(Ala) in the cytoplasm. Alanyl-tRNA synthetase, encoded by PAS_chr3_0462.
- 1582 H2O + 791 ATP + 791 GTP + 19 L-Tyrosyl-tRNA(Tyr) + 22 L-Alanyl-tRNA(Ala) + 19 L-Arginyl-tRNA(Arg) + 28 L-Asparaginyl-tRNA(Asn) + 5 L-Cysteinyl-tRNA(Cys) + 7 L-Glutaminyl-tRNA(Gln) + 33 Glycyl-tRNA(Gly) + 6 L-Histidyl-tRNA(His) + 30 L-Isoleucyl-tRNA(Ile) + 37 L-Leucyl-tRNA(Leu) + 22 L-Lysine-tRNA (Lys) + 6 L-Methionyl-tRNA (Met) + 12 L-Phenylalanyl-tRNA(Phe) + 17 L-Prolyl-tRNA(Pro) + 25 L-Seryl-tRNA(Ser) + 25 L-Threonyl-tRNA(Thr) + 6 L-Tryptophanyl-tRNA(Trp) + 30 L-Valyl-tRNA(Val) + 22 L-Aspartyl-tRNA(Asp) + 24 L-Glutamyl-tRNA(Glu) → 1582 H+ + 1582 Phosphate + 791 ADP + 791 GDP + 19 tRNA(Tyr) + 22 tRNA(Ala) + 19 tRNA(Arg) + 28 tRNA(Asn) + 5 tRNA(Cys) + 7 tRNA(Gln) + 33 tRNA(Gly) + 6 tRNA(His) + 30 tRNA(Ile) + 37 tRNA(Leu) + 22 tRNA(Lys) + 6 tRNA(Met) + 12 tRNA(Phe) + 17 tRNA(Pro) + 25 tRNA(Ser) + 25 tRNA(Thr) + 6 tRNA(Trp) + 30 tRNA(Val) + 22 tRNA(Asp) + 24 tRNA (Glu) + AT250_GQ_6805214_peptide in the cytoplasm. r_AT250_GQ_6805214_peptide_translation, no gene assigned.
- AT250_GQ_6805214_peptide → AT250_GQ_6805214_folding in the cytoplasm. AT250_GQ_6805214 folding into c, no gene assigned.
- AT250_GQ_6805214_folding → udpg4e_no_1_fwd_complex in the cytoplasm. udpg4e_no_1_fwd_complex_formation, no gene assigned.
- AT250_GQ_6805214_folding → udpg4e_no_1_rvs_complex in the cytoplasm. udpg4e_no_1_rvs_complex_formation, no gene assigned.
- AT250_GQ_6805214_folding → AT250_GQ_6805214_misfolding in the cytoplasm. AT250_GQ_6805214 Misfolding, no gene assigned.
- AT250_GQ_6805214_misfolding → AT250_GQ_6805214_subunit in the cytoplasm. AT250_GQ_6805214 Misfolding, no gene assigned.
- 512 H2O + 512 ATP + AT250_GQ_6805214_subunit → 512 H+ + 512 Phosphate + 7 L-Glutamine + 24 L-Glutamate + 512 ADP + 6 L-Methionine + 25 L-Serine + 22 L-Alanine + 22 L-Aspartate + 33 Glycine + 28 L-Asparagine + 19 L-Arginine + 6 L-Tryptophan + 12 L-Phenylalanine + 22 L-Lysine + 19 L-Tyrosine + 25 L-Threonine + 5 L-Cysteine + 37 L-Leucine + 6 L-Histidine + 30 L-Valine + 17 L-Proline + 30 L-Isoleucine in the cytoplasm. r_AT250_GQ_6805214_subunit_degradation, no gene assigned.
- L-Alanine + Glyoxylate → Pyruvate + Glycine in the cytoplasm. Alanine glyoxylate aminotransferase (irreversible), encoded by PAS_chr4_0416.
- H2O + Oxygen + Glycine → Ammonium + H2O2 + Glyoxylate in the cytoplasm. glycine:oxygen oxidoreductase (deaminating);, encoded by PAS_chr3_1033. Closed in the default model.
- H+ + NADPH + Glyoxylate → NADP + Glycolate in the cytoplasm. glycolate oxidase, encoded by PAS_chr4_0593.
- NADP + Glycolate → H+ + NADPH + Glyoxylate in the cytoplasm. glycolate oxidase, encoded by PAS_chr4_0593.
- H2O + Acetyl-CoA + Glyoxylate → H+ + CoA + L-Malate in the cytoplasm. malate synthase, encoded by PAS_chr4_0191.
- L-Malate → H2O + Fumarate in the cytoplasm. fumarase, encoded by PAS_chr3_0647.
- AMP + Fumarate → N6-(1,2-Dicarboxyethyl)-AMP in the cytoplasm. adenylsuccinate lyase, encoded by PAS_chr2-2_0329.
- L-Arginine + Fumarate → N(omega)-(L-Arginino)succinate in the cytoplasm. argininosuccinate lyase, encoded by PAS_chr1-1_0389.
- N(omega)-(L-Arginino)succinate → L-Arginine + Fumarate in the cytoplasm. argininosuccinate lyase, encoded by PAS_chr1-1_0389.
- H2O + L-Arginine → Urea + Ornithine in the cytoplasm. arginase, encoded by PAS_chr2-2_0288.
- Ornithine + Carbamoyl phosphate → H+ + Phosphate + L-Citrulline in the cytoplasm. ornithine carbamoyltransferase, irreversible, encoded by PAS_chr3_0623.
- ATP + L-Aspartate + L-Citrulline → Diphosphate + H+ + AMP + N(omega)-(L-Arginino)succinate in the cytoplasm. argininosuccinate synthase, reversible, encoded by PAS_chr3_0216.
- Diphosphate + H+ + AMP + N(omega)-(L-Arginino)succinate → ATP + L-Aspartate + L-Citrulline in the cytoplasm. argininosuccinate synthase, reversible, encoded by PAS_chr3_0216.
- Oxygen + L-Aspartate → H+ + H2O2 + Iminoaspartate in the cytoplasm. L-aspartate oxidase, encoded by PAS_chr3_0406.
- H2O + L-Glutamine + ATP + L-Aspartate → Diphosphate + H+ + L-Glutamate + AMP + L-Asparagine in the cytoplasm. asparagine synthase (glutamine-hydrolysing), encoded by PAS_chr3_0675.
- H2O + L-Asparagine → Ammonium + L-Aspartate in the cytoplasm. L-asparaginase, encoded by PAS_chr3_0591.
- H2O + L-Glutamine + ATP + L-Aspartate → Diphosphate + H+ + L-Glutamate + AMP + L-Asparagine in the cytoplasm. asparagine synthase (glutamine-hydrolysing), encoded by PAS_chr3_0199.
- H2O + L-Asparagine → Ammonium + L-Aspartate in the cytoplasm. L-asparaginase, encoded by PAS_chr2-2_0481.
- L-Aspartate + Carbamoyl phosphate → H+ + Phosphate + N-Carbamoyl-L-aspartate in the cytoplasm. aspartate carbamoyltransferase, encoded by PAS_chr2-2_0142.
- H+ + N-Carbamoyl-L-aspartate → H2O + (S)-Dihydroorotate in the cytoplasm. dihydroorotase, encoded by PAS_chr2-2_0142.
- Oxygen + (S)-Dihydroorotate → H2O2 + Orotate in the cytoplasm. dihydoorotic acid dehydrogenase (irreversible), encoded by PAS_chr2-2_0021.
- H2O + (S)-Dihydroorotate → H+ + N-Carbamoyl-L-aspartate in the cytoplasm. dihydroorotase, encoded by PAS_chr2-2_0142.
- H+ + N-Carbamoyl-L-aspartate → H2O + (S)-Dihydroorotate in the cytoplasm. dihydroorotase, encoded by PAS_chr2-1_0593.
- H2O + (S)-Dihydroorotate → H+ + N-Carbamoyl-L-aspartate in the cytoplasm. dihydroorotase, encoded by PAS_chr2-1_0593.
- ATP + L-Aspartate → ADP + 4-Phospho-L-aspartate in the cytoplasm. aspartate kinase, irreversible, encoded by PAS_chr4_0150.
- H+ + NADPH + 4-Phospho-L-aspartate → Phosphate + NADP + L-Aspartate 4-semialdehyde in the cytoplasm. aspartate-semialdehyde dehydrogenase, irreversible, encoded by PAS_chr3_0471.
- H+ + NADH + L-Aspartate 4-semialdehyde → NAD+ + L-Homoserine in the cytoplasm. homoserine dehydrogenase (NADH), irreversible, encoded by PAS_chr1-4_0049.
- ATP + L-Homoserine → H+ + ADP + O-Phospho-L-homoserine in the cytoplasm. homoserine kinase, encoded by PAS_chr3_0899.
- H2O + O-Phospho-L-homoserine → Phosphate + L-Threonine in the cytoplasm. threonine synthase, encoded by PAS_chr2-1_0269.
- L-Threonine → Glycine + Acetaldehyde in the cytoplasm. Threonine aldolase, encoded by PAS_chr4_0112.
- H2O + Glycine + 5,10-Methylenetetrahydrofolate → L-Serine + Tetrahydrofolate in the cytoplasm. glycine hydroxymethyltransferase, reversible, encoded by PAS_chr4_0415.
- NADP + L-Serine → H+ + NADPH + 2-Aminomalonate semialdehyde in the cytoplasm. L-serine dehydrogenase, encoded by PAS_chr3_0349.
- H+ + 2-Aminomalonate semialdehyde → CO2 + Aminoacetaldehyde in the cytoplasm. L-serine dehydrogenase, spontaneous, no gene assigned.
- H+ + NADPH + 2-Aminomalonate semialdehyde → NADP + L-Serine in the cytoplasm. L-serine dehydrogenase, encoded by PAS_chr3_0349.
- L-Serine + Indole → H2O + L-Tryptophan in the cytoplasm. tryptophan synthase (indole), encoded by PAS_chr3_0634.
- Oxygen + L-Tryptophan → L-Formylkynurenine in the cytoplasm. L-Tryptophan:oxygen 2,3-oxidoreductase (decyclizing), encoded by PAS_chr1-4_0083.
- H2O + L-Formylkynurenine → H+ + L-Alanine + Formylanthranilate in the cytoplasm. L-Formylkynurenine hydrolase, encoded by PAS_chr3_1194.
- H2O + Formylanthranilate → H+ + Formate + Anthranilate in the cytoplasm. N-Formylanthranilate amidohydrolase, no gene assigned.
- 5-Phospho-alpha-D-ribose 1-diphosphate + Anthranilate → Diphosphate + N-(5-Phospho-D-ribosyl)anthranilate in the cytoplasm. anthranilate phosphoribosyltransferase, encoded by PAS_chr4_0294.
- N-(5-Phospho-D-ribosyl)anthranilate → 1-(2-Carboxyphenylamino)-1-deoxy-D-ribulose 5-phosphate in the cytoplasm. phosphoribosylanthranilate isomerase (irreversible), encoded by PAS_chr1-3_0029.
- H+ + 1-(2-Carboxyphenylamino)-1-deoxy-D-ribulose 5-phosphate → H2O + CO2 + C'-(3-Indolyl)-glycerol 3-phosphate in the cytoplasm. indole-3-glycerol-phosphate synthase, encoded by PAS_chr3_0962.
- C'-(3-Indolyl)-glycerol 3-phosphate → Indole + Glyceraldehyde 3-phosphate in the cytoplasm. tryptophan synthase (indoleglycerol phosphate), encoded by PAS_chr3_0634.
- L-Glutamine + Glyceraldehyde 3-phosphate + D-Ribulose 5-phosphate → 3 H2O + H+ + Phosphate + L-Glutamate + Pyridoxal 5'-phosphate in the cytoplasm. pyridoxal 5'-phosphate synthase (glutamine hydrolysing), encoded by PAS_chr1-4_0393.
- Pyridoxal 5'-phosphate + L-Histidine → 4-Amino-2-methyl-5-phosphomethylpyrimidine in the cytoplasm. Pyrimidine moiety synthesis, no gene assigned.
- ATP + 4-Amino-2-methyl-5-phosphomethylpyrimidine → ADP + 2-Methyl-4-amino-5-hydroxymethylpyrimidine diphosphate in the cytoplasm. phosphomethylpyrimidine kinase, encoded by PAS_chr1-4_0141.
- ATP + 4-Amino-2-methyl-5-phosphomethylpyrimidine → ADP + 2-Methyl-4-amino-5-hydroxymethylpyrimidine diphosphate in the cytoplasm. phosphomethylpyrimidine kinase, encoded by PAS_chr3_0842.
- H2O + Pyridoxal 5'-phosphate → Phosphate + Pyridoxal in the cytoplasm. pyridoxal phosphatase, encoded by PAS_chr1-4_0144.
- H+ + NADPH + Pyridoxal → NADP + Pyridoxine in the cytoplasm. pyridoxine dehydrogenase, encoded by PAS_chr4_0550.
- ATP + Pyridoxine → H+ + ADP + Pyridoxine 5'-phosphate in the cytoplasm. pyridoxine kinase, encoded by PAS_chr1-4_0144.
- Oxygen + Pyridoxine 5'-phosphate → Pyridoxal 5'-phosphate + H2O2 in the cytoplasm. pyridoxine 5'-phosphate oxidase, encoded by PAS_chr1-1_0448.
- H2O + Pyridoxal 5'-phosphate → Phosphate + Pyridoxal in the cytoplasm. pyridoxal phosphatase, encoded by PAS_chr2-1_0273.
- H+ + NADPH + Pyridoxal → NADP + Pyridoxine in the cytoplasm. pyridoxine dehydrogenase, encoded by PAS_chr1-1_0448.
- ATP + Pyridoxine → H+ + ADP + Pyridoxine 5'-phosphate in the cytoplasm. pyridoxine kinase, encoded by PAS_chr2-1_0273.
- Oxygen + Pyridoxine → Pyridoxal + H2O2 in the cytoplasm. pyridoxine oxidase, encoded by PAS_chr1-1_0448. Closed in the default model.
- ATP + Pyridoxal → H+ + ADP + Pyridoxal 5'-phosphate in the cytoplasm. pyridoxal kinase, encoded by PAS_chr1-4_0144.
- Pyridoxal 5'-phosphate + H2O2 → Oxygen + Pyridoxine 5'-phosphate in the cytoplasm. pyridoxine 5'-phosphate oxidase, encoded by PAS_chr1-1_0448.
- ATP + Pyridoxal → H+ + ADP + Pyridoxal 5'-phosphate in the cytoplasm. pyridoxal kinase, encoded by PAS_chr2-1_0273.
- 2 H2O + Ammonium + 0.5 Oxygen + Pyridoxal → 2 H2O2 + Pyridoxamine in the cytoplasm. pyridoxal oxidase, encoded by PAS_chr1-1_0448.
- ATP + Pyridoxamine → H+ + ADP + Pyridoxamine 5'-phosphate in the cytoplasm. pyridoxamine kinase, encoded by PAS_chr1-4_0144.
- H2O + Pyridoxamine 5'-phosphate → Phosphate + Pyridoxamine in the cytoplasm. hypothetical enyme, encoded by PAS_chr1-4_0144.
- ATP + Pyridoxamine → H+ + ADP + Pyridoxamine 5'-phosphate in the cytoplasm. pyridoxamine kinase, encoded by PAS_chr2-1_0273.
- H2O + Pyridoxamine 5'-phosphate → Phosphate + Pyridoxamine in the cytoplasm. hypothetical enyme, encoded by PAS_chr2-1_0273.
- H2O + Oxygen + Pyridoxamine 5'-phosphate → Ammonium + Pyridoxal 5'-phosphate + H2O2 in the cytoplasm. pyridoxamine 5'-phosphate oxidase, encoded by PAS_chr1-1_0448.
- Indole + Glyceraldehyde 3-phosphate → C'-(3-Indolyl)-glycerol 3-phosphate in the cytoplasm. tryptophan synthase (indoleglycerol phosphate), encoded by PAS_chr3_0634.
- C'-(3-Indolyl)-glycerol 3-phosphate → Indole + Glyceraldehyde 3-phosphate in the cytoplasm. tryptophan synthase (indoleglycerol phosphate), encoded by PAS_chr2-1_0679.
- Indole + Glyceraldehyde 3-phosphate → C'-(3-Indolyl)-glycerol 3-phosphate in the cytoplasm. tryptophan synthase (indoleglycerol phosphate), encoded by PAS_chr2-1_0679.
- L-Serine + C'-(3-Indolyl)-glycerol 3-phosphate → H2O + L-Tryptophan + Glyceraldehyde 3-phosphate in the cytoplasm. tryptophan synthase (indoleglycerol phosphate), encoded by PAS_chr3_0634.
- Phosphate + NAD+ + Glyceraldehyde 3-phosphate → H+ + NADH + 3-Phospho-D-glyceroyl phosphate in the cytoplasm. glyceraldehyde-3-phosphate dehydrogenase, encoded by PAS_chr2-1_0437.
- 3-Phospho-D-glyceroyl phosphate → H+ + 2,3-Disphospho-D-glycerate in the cytoplasm. Diphosphoglyceromutase, encoded by PAS_chr3_0826.
- H+ + 2,3-Disphospho-D-glycerate → 3-Phospho-D-glyceroyl phosphate in the cytoplasm. Diphosphoglyceromutase, encoded by PAS_chr3_0826.
- H+ + NADH + 3-Phospho-D-glyceroyl phosphate → Phosphate + NAD+ + Glyceraldehyde 3-phosphate in the cytoplasm. glyceraldehyde-3-phosphate dehydrogenase, encoded by PAS_chr2-1_0437.
- Glyceraldehyde 3-phosphate + Sedoheptulose 7-phosphate → D-Fructose 6-phosphate + D-Erythrose 4-phosphate in the cytoplasm. transaldolase, encoded by PAS_chr2-2_0337.
- H2O + 2 NAD+ + D-Erythrose 4-phosphate ⇌ 3 H+ + 2 NADH + 2-Oxo-3-hydroxy-4-phosphobutanoate in the cytoplasm. erythrose-4-phosphate dehydrogenase, no gene assigned.
- H2O + Phosphoenolpyruvate + D-Erythrose 4-phosphate → Phosphate + 2-Dehydro-3-deoxy-D-arabino-heptonate 7-phosphate in the cytoplasm. 3-deoxy-D-arabino-heptulosonate 7-phosphate synthetase, encoded by PAS_chr3_0936.
- H2O + Phosphoenolpyruvate + D-Erythrose 4-phosphate → Phosphate + 2-Dehydro-3-deoxy-D-arabino-heptonate 7-phosphate in the cytoplasm. 3-deoxy-D-arabino-heptulosonate 7-phosphate synthetase, encoded by PAS_chr2-1_0473.
- D-Fructose 6-phosphate + D-Erythrose 4-phosphate → Glyceraldehyde 3-phosphate + Sedoheptulose 7-phosphate in the cytoplasm. transaldolase, encoded by PAS_chr2-2_0337.
- Glyceraldehyde 3-phosphate + Sedoheptulose 7-phosphate → D-Fructose 6-phosphate + D-Erythrose 4-phosphate in the cytoplasm. transaldolase, encoded by PAS_chr2-2_0338.
- D-Fructose 6-phosphate + D-Erythrose 4-phosphate → Glyceraldehyde 3-phosphate + Sedoheptulose 7-phosphate in the cytoplasm. transaldolase, encoded by PAS_chr2-2_0338.
- Glyceraldehyde 3-phosphate + Sedoheptulose 7-phosphate → alpha-D-Ribose 5-phosphate + D-Xylulose 5-phosphate in the cytoplasm. transketolase, encoded by PAS_chr1-4_0150.
- alpha-D-Ribose 5-phosphate → alpha-D-Ribose 1-phosphate in the cytoplasm. phosphopentomutase, encoded by PAS_chr1-4_0264.
- alpha-D-Ribose 1-phosphate + Guanine → Phosphate + Guanosine in the cytoplasm. purine-nucleoside phosphorylase (Guanosine), encoded by PAS_chr1-1_0132.
- Phosphate + Guanosine → alpha-D-Ribose 1-phosphate + Guanine in the cytoplasm. purine-nucleoside phosphorylase (Guanosine), encoded by PAS_chr1-1_0132.
- H2O + H+ + Guanine → Ammonium + Xanthine in the cytoplasm. guanine deaminase, encoded by PAS_chr1-4_0524.
- H2O + NAD+ + Xanthine → H+ + NADH + Urate in the cytoplasm. xanthine dehydrogenase, encoded by PAS_chr2-2_0112.
- H2O + Oxygen + Urate → H2O2 + 5-Hydroxyisourate in the cytoplasm. Urate:oxygen oxidoreductase, encoded by PAS_chr2-2_0279.
- H2O + 5-Hydroxyisourate → 5-Hydroxy-2-oxo-4-ureido-2,5-dihydro-1H-imidazole-5-carboxylate in the cytoplasm. 5-hydroxyisourate amidohydrolase, encoded by PAS_chr1-4_0329.
- H+ + 5-Hydroxy-2-oxo-4-ureido-2,5-dihydro-1H-imidazole-5-carboxylate ⇌ CO2 + (R)(-)-Allantoin in the cytoplasm. Spontaneous, no gene assigned.
- Allantoin ⇌ (R)(-)-Allantoin in the cytoplasm. S)(+)-Allantoin racemase, no gene assigned.
- 5-Phospho-alpha-D-ribose 1-diphosphate + Guanine → Diphosphate + GMP in the cytoplasm. guanine phosphoribosyltransferase, encoded by PAS_chr3_0887.
- alpha-D-Ribose 1-phosphate + Hypoxanthine → Phosphate + Inosine in the cytoplasm. purine-nucleoside phosphorylase (Inosine), encoded by PAS_chr1-1_0132.
- Phosphate + Inosine → alpha-D-Ribose 1-phosphate + Hypoxanthine in the cytoplasm. purine-nucleoside phosphorylase (Inosine), encoded by PAS_chr1-1_0132.
- H2O + Oxygen + Hypoxanthine → H2O2 + Xanthine in the cytoplasm. Hypoxanthine:oxygen oxidoreductase, encoded by PAS_chr2-2_0112.
- 5-Phospho-alpha-D-ribose 1-diphosphate + Hypoxanthine → Diphosphate + IMP in the cytoplasm. hypoxanthine phosphoribosyltransferase (Hypoxanthine), encoded by PAS_chr2-1_0681.
- H2O + IMP → 5-Formamido-1-(5-phospho-D-ribosyl)imidazole-4-carboxamide in the cytoplasm. IMP cyclohydrolase, encoded by PAS_chr2-1_0660.
- 5-Phospho-alpha-D-ribose 1-diphosphate + Hypoxanthine → Diphosphate + IMP in the cytoplasm. hypoxanthine phosphoribosyltransferase (Hypoxanthine), encoded by PAS_chr3_0887.
- ATP + alpha-D-Ribose 5-phosphate → H+ + AMP + 5-Phospho-alpha-D-ribose 1-diphosphate in the cytoplasm. phosphoribosylpyrophosphate synthetase, encoded by PAS_chr2-2_0174.
- ATP + 5-Phospho-alpha-D-ribose 1-diphosphate → Diphosphate + 1-(5-Phosphoribosyl)-ATP in the cytoplasm. ATP phosphoribosyltransferase, encoded by PAS_chr1-4_0234.
- H2O + 1-(5-Phosphoribosyl)-ATP → Diphosphate + H+ + 1-(5-Phosphoribosyl)-AMP in the cytoplasm. phosphoribosyl-ATP pyrophosphatase, encoded by PAS_chr1-4_0160.
- H2O + 1-(5-Phosphoribosyl)-AMP → 1-(5-Phosphoribosyl)-5-[(5-phosphoribosylamino)methylideneamino]imidazole-4-carboxamide in the cytoplasm. phosphoribosyl-AMP cyclohydrolase, encoded by PAS_chr1-4_0160.
- 1-(5-Phosphoribosyl)-5-[(5-phosphoribosylamino)methylideneamino]imidazole-4-carboxamide → 5-[(5-phospho-1-deoxyribulos-1-ylamino)methylideneamino]-1-(5-phosphoribosyl)imidazole-4-carboxamide in the cytoplasm. 1-(5-phosphoribosyl)-5-[(5-phosphoribosylamino)methylideneamino)imidazole-4-carboxamide isomerase (irreversible), encoded by PAS_chr4_0343.
- L-Glutamine + 5-[(5-phospho-1-deoxyribulos-1-ylamino)methylideneamino]-1-(5-phosphoribosyl)imidazole-4-carboxamide → H+ + L-Glutamate + D-erythro-1-(Imidazol-4-yl)glycerol 3-phosphate + 5-Amino-1-(5-Phospho-D-ribosyl)imidazole-4-carboxamide in the cytoplasm. Imidazole-glycerol-3-phosphate synthase, encoded by PAS_chr4_0703.
- D-erythro-1-(Imidazol-4-yl)glycerol 3-phosphate → H2O + 3-(Imidazol-4-yl)-2-oxopropyl phosphate in the cytoplasm. imidazoleglycerol-phosphate dehydratase, encoded by PAS_chr3_0788.
- H2O + L-Glutamine + 5-Phospho-alpha-D-ribose 1-diphosphate → Diphosphate + L-Glutamate + 5-Phospho-beta-D-ribosylamine in the cytoplasm. glutamine phosphoribosyldiphosphate amidotransferase, encoded by PAS_chr1-1_0430.
- ATP + Glycine + 5-Phospho-beta-D-ribosylamine → H+ + Phosphate + ADP + N1-(5-Phospho-D-ribosyl)glycinamide in the cytoplasm. phosphoribosylglycinamide synthase, encoded by PAS_chr3_0770.
- H+ + Phosphate + ADP + N1-(5-Phospho-D-ribosyl)glycinamide → ATP + Glycine + 5-Phospho-beta-D-ribosylamine in the cytoplasm. phosphoribosylglycinamide synthase, encoded by PAS_chr3_0770.
- ATP + Glycine + tRNA(Gly) → Diphosphate + AMP + Glycyl-tRNA(Gly) in the cytoplasm. Glycyl-tRNA synthetase, encoded by PAS_chr3_0376.
- 2246 H2O + 1123 ATP + 1123 GTP + 20 L-Tyrosyl-tRNA(Tyr) + 42 L-Alanyl-tRNA(Ala) + 22 L-Arginyl-tRNA(Arg) + 25 L-Asparaginyl-tRNA(Asn) + 8 L-Cysteinyl-tRNA(Cys) + 17 L-Glutaminyl-tRNA(Gln) + 17 Glycyl-tRNA(Gly) + 19 L-Histidyl-tRNA(His) + 32 L-Isoleucyl-tRNA(Ile) + 67 L-Leucyl-tRNA(Leu) + 31 L-Lysine-tRNA (Lys) + 11 L-Methionyl-tRNA (Met) + 35 L-Phenylalanyl-tRNA(Phe) + 29 L-Prolyl-tRNA(Pro) + 53 L-Seryl-tRNA(Ser) + 33 L-Threonyl-tRNA(Thr) + 8 L-Tryptophanyl-tRNA(Trp) + 28 L-Valyl-tRNA(Val) + 36 L-Aspartyl-tRNA(Asp) + 28 L-Glutamyl-tRNA(Glu) → 2246 H+ + 2246 Phosphate + 1123 ADP + 1123 GDP + 20 tRNA(Tyr) + 42 tRNA(Ala) + 22 tRNA(Arg) + 25 tRNA(Asn) + 8 tRNA(Cys) + 17 tRNA(Gln) + 17 tRNA(Gly) + 19 tRNA(His) + 32 tRNA(Ile) + 67 tRNA(Leu) + 31 tRNA(Lys) + 11 tRNA(Met) + 35 tRNA(Phe) + 29 tRNA(Pro) + 53 tRNA(Ser) + 33 tRNA(Thr) + 8 tRNA(Trp) + 28 tRNA(Val) + 36 tRNA(Asp) + 28 tRNA (Glu) + PAS_FragB_0008_peptide in the cytoplasm. r_PAS_FragB_0008_peptide_translation, no gene assigned.
- PAS_FragB_0008_peptide → PAS_FragB_0008_folding in the cytoplasm. PAS_FragB_0008 folding into c, no gene assigned.
- PAS_FragB_0008_folding → PDE2_no_1_fwd_complex in the cytoplasm. PDE2_no_1_fwd_complex_formation, no gene assigned.
- PAS_FragB_0008_folding → PDE3_no_1_fwd_complex in the cytoplasm. PDE3_no_1_fwd_complex_formation, no gene assigned.
- PAS_FragB_0008_folding → PDE5_no_1_fwd_complex in the cytoplasm. PDE5_no_1_fwd_complex_formation, no gene assigned.
- PAS_FragB_0008_folding → PDE1_no_1_fwd_complex in the cytoplasm. PDE1_no_1_fwd_complex_formation, no gene assigned.
- PAS_FragB_0008_folding → PDE4_no_1_fwd_complex in the cytoplasm. PDE4_no_1_fwd_complex_formation, no gene assigned.
- PAS_FragB_0008_folding → PAS_FragB_0008_misfolding in the cytoplasm. PAS_FragB_0008 Misfolding, no gene assigned.
- PAS_FragB_0008_misfolding → PAS_FragB_0008_subunit in the cytoplasm. PAS_FragB_0008 Misfolding, no gene assigned.
- 728 H2O + 728 ATP + PAS_FragB_0008_subunit → 728 H+ + 728 Phosphate + 17 L-Glutamine + 28 L-Glutamate + 728 ADP + 11 L-Methionine + 53 L-Serine + 42 L-Alanine + 36 L-Aspartate + 17 Glycine + 25 L-Asparagine + 22 L-Arginine + 8 L-Tryptophan + 35 L-Phenylalanine + 31 L-Lysine + 20 L-Tyrosine + 33 L-Threonine + 8 L-Cysteine + 67 L-Leucine + 19 L-Histidine + 28 L-Valine + 29 L-Proline + 32 L-Isoleucine in the cytoplasm. r_PAS_FragB_0008_subunit_degradation, no gene assigned.
- H2O + L-Arginine → Urea + Ornithine in the cytoplasm. arginase, encoded by PAS_chr4_0684.
- H+ + Ornithine → CO2 + Putrescine in the cytoplasm. Ornithine Decarboxylase, encoded by PAS_chr3_0417.
- S-Adenosylmethioninamine + Putrescine → H+ + 5-Methylthioadenosine + Spermidine in the cytoplasm. spermidine synthase, encoded by PAS_chr2-1_0885.
- S-Adenosylmethioninamine + Spermidine → H+ + 5-Methylthioadenosine + Spermine in the cytoplasm. spermine synthase, encoded by PAS_chr2-1_0885.
- H2O + Oxygen + Spermine → H2O2 + 3-Aminopropanal + Spermidine in the cytoplasm. poylamine oxidase, encoded by PAS_chr3_0922.
- H2O + NAD+ + 3-Aminopropanal → 2 H+ + NADH + beta-Alanine in the cytoplasm. aldehyde dehydrogenase (3-aminopropanal, NAD), encoded by PAS_chr2-1_0453.
- ATP + beta-Alanine + (R)-Pantoate → Diphosphate + H+ + AMP + (R)-Pantothenate in the cytoplasm. pantothenate synthase, encoded by PAS_chr1-4_0198.
- ATP + (R)-Pantothenate → H+ + ADP + D-4'-Phosphopantothenate in the cytoplasm. pantothenate kinase, encoded by PAS_chr1-1_0324.
- ATP + L-Cysteine + D-4'-Phosphopantothenate → Diphosphate + H+ + AMP + N-((R)-4-Phosphopantothenoyl)-L-cysteine in the cytoplasm. phosphopantothenate-cysteine ligase, encoded by PAS_chr2-2_0204.
- S-Adenosylmethioninamine + Spermidine → H+ + 5-Methylthioadenosine + Spermine in the cytoplasm. spermine synthase, encoded by PAS_chr4_0648.
- S-Adenosylmethioninamine + Putrescine → H+ + 5-Methylthioadenosine + Spermidine in the cytoplasm. spermidine synthase, encoded by PAS_chr4_0648.
- (-)-Ureidoglycolate + Urea → H2O + Allantoate in the cytoplasm. Allantoate amidinohydrolase, reversible, encoded by PAS_chr2-1_0749.
- H2O + Allantoate → (-)-Ureidoglycolate + Urea in the cytoplasm. Allantoate amidinohydrolase, reversible, encoded by PAS_chr2-1_0749.
- H2O + 2 H+ + (-)-Ureidoglycolate → CO2 + 2 Ammonium + Glyoxylate in the cytoplasm. Ureidoglycolate hydrolase, encoded by PAS_chr2-1_0292.
- H2O + Acetyl-CoA + Glyoxylate → H+ + CoA + L-Malate in the cytoplasm. malate synthase, encoded by PAS_chr1-4_0459.
- NAD+ + L-Malate → H+ + NADH + Oxaloacetate in the cytoplasm. malate dehydrogenase, encoded by PAS_chr4_0815.
- CO2 + 2 Ammonium + Glyoxylate → H2O + 2 H+ + (-)-Ureidoglycolate in the cytoplasm. Ureidoglycolate hydrolase, encoded by PAS_chr2-1_0292.
- ATP + Bicarbonate + Urea → H+ + Phosphate + Allophanate + ADP in the cytoplasm. urea carboxylase, encoded by PAS_chr4_0173.
- H2O + 3 H+ + Allophanate → 2 CO2 + 2 Ammonium in the cytoplasm. allophanate hydrolase, encoded by PAS_chr4_0173.
- H+ + Phosphate + Allophanate + ADP → ATP + Bicarbonate + Urea in the cytoplasm. urea carboxylase, encoded by PAS_chr4_0173.
- H2O + L-Glutamine + 2 ATP + Bicarbonate → 2 H+ + Phosphate + L-Glutamate + 2 ADP + Carbamoyl phosphate in the cytoplasm. carbamoyl-phosphate synthase (glutamine-hydrolysing), encoded by PAS_chr4_0138 and PAS_chr3_0799.
- H2O + L-Glutamine + 2 ATP + Bicarbonate → 2 H+ + Phosphate + L-Glutamate + 2 ADP + Carbamoyl phosphate in the cytoplasm. carbamoyl-phosphate synthase (glutamine-hydrolysing), encoded by PAS_chr2-2_0142.
- H+ + Allantoate → H2O + Allantoin in the cytoplasm. allantoinase, reversible reaction, encoded by PAS_chr1-3_0023.
- H2O + Allantoin → H+ + Allantoate in the cytoplasm. allantoinase, reversible reaction, encoded by PAS_chr1-3_0023.
- ATP + L-Arginine + tRNA(Arg) → Diphosphate + AMP + L-Arginyl-tRNA(Arg) in the cytoplasm. Arginyl-tRNA synthetase, encoded by PAS_chr3_0166.
- L-Arginyl-tRNA(Arg) + Protein → tRNA(Arg) + L-Arginyl-protein in the cytoplasm. L-Arginyl-tRNA:protein arginyltransferase, encoded by PAS_chr4_0401.
- 706 H2O + 353 ATP + 353 GTP + 4 L-Tyrosyl-tRNA(Tyr) + 20 L-Alanyl-tRNA(Ala) + 7 L-Arginyl-tRNA(Arg) + 6 L-Asparaginyl-tRNA(Asn) + 4 L-Glutaminyl-tRNA(Gln) + 10 Glycyl-tRNA(Gly) + 2 L-Histidyl-tRNA(His) + 9 L-Isoleucyl-tRNA(Ile) + 16 L-Leucyl-tRNA(Leu) + 6 L-Lysine-tRNA (Lys) + 3 L-Methionyl-tRNA (Met) + 7 L-Phenylalanyl-tRNA(Phe) + 11 L-Prolyl-tRNA(Pro) + 16 L-Seryl-tRNA(Ser) + 9 L-Threonyl-tRNA(Thr) + 2 L-Tryptophanyl-tRNA(Trp) + 17 L-Valyl-tRNA(Val) + 14 L-Aspartyl-tRNA(Asp) + 13 L-Glutamyl-tRNA(Glu) → 706 H+ + 706 Phosphate + 353 ADP + 353 GDP + 4 tRNA(Tyr) + 20 tRNA(Ala) + 7 tRNA(Arg) + 6 tRNA(Asn) + 4 tRNA(Gln) + 10 tRNA(Gly) + 2 tRNA(His) + 9 tRNA(Ile) + 16 tRNA(Leu) + 6 tRNA(Lys) + 3 tRNA(Met) + 7 tRNA(Phe) + 11 tRNA(Pro) + 16 tRNA(Ser) + 9 tRNA(Thr) + 2 tRNA(Trp) + 17 tRNA(Val) + 14 tRNA(Asp) + 13 tRNA (Glu) + PAS_FragB_0009_peptide in the cytoplasm. r_PAS_FragB_0009_peptide_translation, no gene assigned.
- ATP + L-Asparagine + tRNA(Asn) → Diphosphate + AMP + L-Asparaginyl-tRNA(Asn) in the cytoplasm. Asparaginyl-tRNA synthetase, encoded by PAS_chr1-1_0390.
- 1634 H2O + 817 ATP + 817 GTP + 15 L-Tyrosyl-tRNA(Tyr) + 29 L-Alanyl-tRNA(Ala) + 25 L-Arginyl-tRNA(Arg) + 11 L-Asparaginyl-tRNA(Asn) + 6 L-Cysteinyl-tRNA(Cys) + 13 L-Glutaminyl-tRNA(Gln) + 24 Glycyl-tRNA(Gly) + 8 L-Histidyl-tRNA(His) + 23 L-Isoleucyl-tRNA(Ile) + 40 L-Leucyl-tRNA(Leu) + 37 L-Lysine-tRNA (Lys) + 10 L-Methionyl-tRNA (Met) + 16 L-Phenylalanyl-tRNA(Phe) + 18 L-Prolyl-tRNA(Pro) + 19 L-Seryl-tRNA(Ser) + 19 L-Threonyl-tRNA(Thr) + 6 L-Tryptophanyl-tRNA(Trp) + 26 L-Valyl-tRNA(Val) + 29 L-Aspartyl-tRNA(Asp) + 34 L-Glutamyl-tRNA(Glu) → 1634 H+ + 1634 Phosphate + 817 ADP + 817 GDP + 15 tRNA(Tyr) + 29 tRNA(Ala) + 25 tRNA(Arg) + 11 tRNA(Asn) + 6 tRNA(Cys) + 13 tRNA(Gln) + 24 tRNA(Gly) + 8 tRNA(His) + 23 tRNA(Ile) + 40 tRNA(Leu) + 37 tRNA(Lys) + 10 tRNA(Met) + 16 tRNA(Phe) + 18 tRNA(Pro) + 19 tRNA(Ser) + 19 tRNA(Thr) + 6 tRNA(Trp) + 26 tRNA(Val) + 29 tRNA(Asp) + 34 tRNA (Glu) + PAS_FragB_0019_peptide in the cytoplasm. r_PAS_FragB_0019_peptide_translation, no gene assigned.
- ATP + L-Aspartate + tRNA(Asp) → Diphosphate + AMP + L-Aspartyl-tRNA(Asp) in the cytoplasm. Aspartyl-tRNA synthetase, encoded by PAS_chr1-4_0095.
- 2206 H2O + 1103 ATP + 1103 GTP + 21 L-Tyrosyl-tRNA(Tyr) + 39 L-Alanyl-tRNA(Ala) + 31 L-Arginyl-tRNA(Arg) + 25 L-Asparaginyl-tRNA(Asn) + 8 L-Cysteinyl-tRNA(Cys) + 19 L-Glutaminyl-tRNA(Gln) + 31 Glycyl-tRNA(Gly) + 13 L-Histidyl-tRNA(His) + 38 L-Isoleucyl-tRNA(Ile) + 66 L-Leucyl-tRNA(Leu) + 26 L-Lysine-tRNA (Lys) + 9 L-Methionyl-tRNA (Met) + 26 L-Phenylalanyl-tRNA(Phe) + 23 L-Prolyl-tRNA(Pro) + 46 L-Seryl-tRNA(Ser) + 22 L-Threonyl-tRNA(Thr) + 2 L-Tryptophanyl-tRNA(Trp) + 35 L-Valyl-tRNA(Val) + 30 L-Aspartyl-tRNA(Asp) + 41 L-Glutamyl-tRNA(Glu) → 2206 H+ + 2206 Phosphate + 1103 ADP + 1103 GDP + 21 tRNA(Tyr) + 39 tRNA(Ala) + 31 tRNA(Arg) + 25 tRNA(Asn) + 8 tRNA(Cys) + 19 tRNA(Gln) + 31 tRNA(Gly) + 13 tRNA(His) + 38 tRNA(Ile) + 66 tRNA(Leu) + 26 tRNA(Lys) + 9 tRNA(Met) + 26 tRNA(Phe) + 23 tRNA(Pro) + 46 tRNA(Ser) + 22 tRNA(Thr) + 2 tRNA(Trp) + 35 tRNA(Val) + 30 tRNA(Asp) + 41 tRNA (Glu) + PAS_FragB_0040_peptide in the cytoplasm. r_PAS_FragB_0040_peptide_translation, no gene assigned.
- PAS_FragB_0040_peptide → PAS_FragB_0040_translocate_1 in the cytoplasm. PAS_FragB_0040_Post_translation_PSTA_sec_RAC_complex, no gene assigned.
- H2O + ATP + PAS_FragB_0040_translocate_1 → H+ + Phosphate + ADP + PAS_FragB_0040_translocate_2 in the cytoplasm. PAS_FragB_0040_Post_translation_PSTA_sec_Ssa1_Ydj1_Snl1_complex, no gene assigned.
- PAS_FragB_0040_translocate_2 → PAS_FragB_0040_translocate_3 in the cytoplasm. PAS_FragB_0040_Post_translation_PSTA_sec_SEC61SEC63C_complex, no gene assigned.
- ATP + L-Cysteine + tRNA(Cys) → Diphosphate + AMP + L-Cysteinyl-tRNA(Cys) in the cytoplasm. Cysteinyl-tRNA synthetase, encoded by PAS_chr1-4_0514.
- 646 H2O + 323 ATP + 323 GTP + 3 L-Tyrosyl-tRNA(Tyr) + 9 L-Alanyl-tRNA(Ala) + 8 L-Arginyl-tRNA(Arg) + 7 L-Asparaginyl-tRNA(Asn) + 5 L-Cysteinyl-tRNA(Cys) + 4 L-Glutaminyl-tRNA(Gln) + 12 Glycyl-tRNA(Gly) + 6 L-Histidyl-tRNA(His) + 9 L-Isoleucyl-tRNA(Ile) + 16 L-Leucyl-tRNA(Leu) + 9 L-Lysine-tRNA (Lys) + 7 L-Methionyl-tRNA (Met) + 9 L-Phenylalanyl-tRNA(Phe) + 10 L-Prolyl-tRNA(Pro) + 7 L-Seryl-tRNA(Ser) + 9 L-Threonyl-tRNA(Thr) + 7 L-Valyl-tRNA(Val) + 14 L-Aspartyl-tRNA(Asp) + 10 L-Glutamyl-tRNA(Glu) → 646 H+ + 646 Phosphate + 323 ADP + 323 GDP + 3 tRNA(Tyr) + 9 tRNA(Ala) + 8 tRNA(Arg) + 7 tRNA(Asn) + 5 tRNA(Cys) + 4 tRNA(Gln) + 12 tRNA(Gly) + 6 tRNA(His) + 9 tRNA(Ile) + 16 tRNA(Leu) + 9 tRNA(Lys) + 7 tRNA(Met) + 9 tRNA(Phe) + 10 tRNA(Pro) + 7 tRNA(Ser) + 9 tRNA(Thr) + 7 tRNA(Val) + 14 tRNA(Asp) + 10 tRNA (Glu) + PAS_FragB_0042_peptide in the cytoplasm. r_PAS_FragB_0042_peptide_translation, no gene assigned.
- L-Glutamine + ATP + tRNA(Gln) → Diphosphate + AMP + L-Glutaminyl-tRNA(Gln) in the cytoplasm. Glutaminyl-tRNA synthetase, encoded by PAS_chr3_0285.
- 4070 H2O + 2035 ATP + 2035 GTP + 34 L-Tyrosyl-tRNA(Tyr) + 81 L-Alanyl-tRNA(Ala) + 40 L-Arginyl-tRNA(Arg) + 46 L-Asparaginyl-tRNA(Asn) + 10 L-Cysteinyl-tRNA(Cys) + 31 L-Glutaminyl-tRNA(Gln) + 65 Glycyl-tRNA(Gly) + 28 L-Histidyl-tRNA(His) + 68 L-Isoleucyl-tRNA(Ile) + 103 L-Leucyl-tRNA(Leu) + 60 L-Lysine-tRNA (Lys) + 23 L-Methionyl-tRNA (Met) + 40 L-Phenylalanyl-tRNA(Phe) + 52 L-Prolyl-tRNA(Pro) + 87 L-Seryl-tRNA(Ser) + 69 L-Threonyl-tRNA(Thr) + 6 L-Tryptophanyl-tRNA(Trp) + 62 L-Valyl-tRNA(Val) + 51 L-Aspartyl-tRNA(Asp) + 61 L-Glutamyl-tRNA(Glu) → 4070 H+ + 4070 Phosphate + 2035 ADP + 2035 GDP + 34 tRNA(Tyr) + 81 tRNA(Ala) + 40 tRNA(Arg) + 46 tRNA(Asn) + 10 tRNA(Cys) + 31 tRNA(Gln) + 65 tRNA(Gly) + 28 tRNA(His) + 68 tRNA(Ile) + 103 tRNA(Leu) + 60 tRNA(Lys) + 23 tRNA(Met) + 40 tRNA(Phe) + 52 tRNA(Pro) + 87 tRNA(Ser) + 69 tRNA(Thr) + 6 tRNA(Trp) + 62 tRNA(Val) + 51 tRNA(Asp) + 61 tRNA (Glu) + PAS_FragB_0053_peptide in the cytoplasm. r_PAS_FragB_0053_peptide_translation, no gene assigned.
- ATP + L-Histidine + tRNA(His) → Diphosphate + AMP + L-Histidyl-tRNA(His) in the cytoplasm. Histidyl-tRNA synthetase, encoded by PAS_chr1-3_0244.
- 2234 H2O + 1117 ATP + 1117 GTP + 23 L-Tyrosyl-tRNA(Tyr) + 39 L-Alanyl-tRNA(Ala) + 19 L-Arginyl-tRNA(Arg) + 26 L-Asparaginyl-tRNA(Asn) + 10 L-Cysteinyl-tRNA(Cys) + 16 L-Glutaminyl-tRNA(Gln) + 39 Glycyl-tRNA(Gly) + 12 L-Histidyl-tRNA(His) + 37 L-Isoleucyl-tRNA(Ile) + 41 L-Leucyl-tRNA(Leu) + 40 L-Lysine-tRNA (Lys) + 16 L-Methionyl-tRNA (Met) + 21 L-Phenylalanyl-tRNA(Phe) + 30 L-Prolyl-tRNA(Pro) + 38 L-Seryl-tRNA(Ser) + 43 L-Threonyl-tRNA(Thr) + 9 L-Tryptophanyl-tRNA(Trp) + 33 L-Valyl-tRNA(Val) + 29 L-Aspartyl-tRNA(Asp) + 37 L-Glutamyl-tRNA(Glu) → 2234 H+ + 2234 Phosphate + 1117 ADP + 1117 GDP + 23 tRNA(Tyr) + 39 tRNA(Ala) + 19 tRNA(Arg) + 26 tRNA(Asn) + 10 tRNA(Cys) + 16 tRNA(Gln) + 39 tRNA(Gly) + 12 tRNA(His) + 37 tRNA(Ile) + 41 tRNA(Leu) + 40 tRNA(Lys) + 16 tRNA(Met) + 21 tRNA(Phe) + 30 tRNA(Pro) + 38 tRNA(Ser) + 43 tRNA(Thr) + 9 tRNA(Trp) + 33 tRNA(Val) + 29 tRNA(Asp) + 37 tRNA (Glu) + PAS_FragB_0061_peptide in the cytoplasm. r_PAS_FragB_0061_peptide_translation, no gene assigned.
- PAS_FragB_0061_peptide → PAS_FragB_0061_folding in the cytoplasm. PAS_FragB_0061 folding into c, no gene assigned.